Glutathione metabolism in Amylolactobacillus amylophilus DSM 20533 = JCM 1125
Subsystem of Lactobacillus amylophilus DSM 20533 = JCM 1125 (Tjmoutinho/Lactobacillus), a genome-scale metabolic model of Amylolactobacillus amylophilus DSM 20533 = JCM 1125. It holds 3 reactions and 3 genes.
The model file names no subsystems; reactions are grouped by the subsystem or pathway that their identifiers have in BiGG, VMH, KEGG or MetaCyc, so a group may be only a fragment of its pathway.

reaction | equation | compartment | EC | gene rule | PMID
L-cysteinylglycine dipeptidase | H2O + Cys-Gly <=> Glycine + L-Cysteine | cytosol | 3.4.11.1, 3.4.11.2, 3.4.11.23 | 1423721_._4_._peg_._291 or 1423721_._4_._peg_._822 | -
glutathione gamma-glutamylaminopeptidase | L-Glutamate + Cys-Gly => H2O + GSH | cytosol | 2.3.2.2, 3.4.19.13 | - | -
Thiosulfate:thiol sulfurtransferase | 2 GSH + H2S2O3 <=> H+ + Sulfite + Oxidized glutathione + H2S | cytosol | 2.8.1.3 | 1423721_._4_._peg_._538 | -